Aminosugar metabolism in Acinetobacter calcoaceticus TG19585
Subsystem of AGORA2 Acinetobacter calcoaceticus TG19585, a genome-scale metabolic model of Acinetobacter calcoaceticus TG19585, version 2.01. It holds 16 reactions and 23 genes.

- N-Acyl-D-mannosamine 6-phosphate ⇌ N-Acyl-D-glucosamine 6-phosphate in the cytosol. N-Acyl-D-glucosamine 6-phosphate 2-epimerase, encoded by B789_RS0118005.
- CDPglucose → CDP-4-dehydro-6-deoxy-D-glucose + H2O in the cytosol. CDPglucose 4,6-hydro-lyase (EC 4.2.1.45), encoded by B789_RS0111055 or WP_017388907.1. MetaNetX MNXR15051.
- UDP-glucosamine ⇌ UDP-galactosamine in the cytosol. UDPglucosamine 4-epimerase, encoded by B789_RS0113530 or WP_017389240.1 or WP_017388212.1 or B789_RS0104785.
- D-Fructose 6-phosphate + L-glutamine → D-Glucosamine 6-phosphate + L-glutamate in the cytosol. Glutamine-Fructose-6-Phosphate Transaminase (EC 2.6.1.16), encoded by 1221293.3.2138.peg. MetaNetX MNXR100107.
- N-Acetyl-D-glucosamine 1-phosphate + H+ + UTP → Diphosphate + UDP-N-acetyl-alpha-D-glucosamine(2-) in the cytosol. UDP-N-Acetylglucosamine Diphosphorylase (EC 2.7.7.23), encoded by 1221293.3.2139_5_4.peg. MetaNetX MNXR105033.
- UDP-N-acetyl-alpha-D-glucosamine(2-) ⇌ UDP-N-acetyl-D-mannosamine in the cytosol. UDP-N-acetylglucosamine 2-epimerase (EC 5.1.3.14), encoded by B789_RS0113580 or WP_026057182.1 or WP_017387893.1 or B789_RS0102205. MetaNetX MNXR55976.
- H2O + 2 NAD+ + UDP-N-acetyl-D-mannosamine → 3 H+ + 2 NADH + UDP-N-acetyl-D-mannosaminouronate in the cytosol. UDP-N-acetyl-D-mannosamine oxidoreductase (EC 1.1.1.336), encoded by B789_RS0113575 or WP_017389248.1. MetaNetX MNXR55975.
- H2O + UDP-N-acetyl-alpha-D-glucosamine(2-) ⇌ N-acetyl-D-mannosamine + H+ + UDP in the cytosol. UDP-N-acetyl-D-glucosamine 2-epimerase (Hydrolysis) (EC 3.2.1.183, 5.1.3.14, 5.1.3.7), encoded by B789_RS0113580 or WP_017387893.1 or WP_026057182.1 or B789_RS0102205. KEGG R00414; MetaNetX MNXR105025.
- N-acetyl-D-mannosamine + H2O + Phosphoenolpyruvate → N-acetylneuraminate + phosphate in the cytosol. N-acetylneuraminate synthase (EC 2.5.1.56, 4.1.3.19), encoded by metK [WP_004642588.1]. MetaNetX MNXR26433.
- Acetyl-CoA + N-acetylneuraminate ⇌ N-Acetyl-4-O-acetylneuraminate + CoA in the cytosol. Acetyl-CoA:N-acetylneuraminate 4-O-acetyltransferase, encoded by WP_017389509.1 or WP_017388341.1.
- N-acetyl-D-mannosamine + phosphate ⇌ N-acetyl-D-mannosamine 6-phosphate(2-) + H2O in the cytosol. N-Acetyl-D-mannosamine 6-phosphate hydrolase, encoded by WP_017388832.1.
- N-acetyl-D-mannosamine 6-phosphate(2-) + H2O + Phosphoenolpyruvate → N-Acetylneuraminate 9-phosphate + phosphate in the cytosol. N-Acetylneuraminate 9-Phosphate Pyruvate-Lyase (Pyruvate-Phosphorylating) (EC 2.5.1.57), encoded by metK [WP_004642588.1]. MetaNetX MNXR95288.
- N-acetyl-D-mannosamine 6-phosphate(2-) ⇌ N-acetyl-D-glucosamine 6-phosphate(2-) in the cytosol. N-acetylmannosamine 6-phosphate epimerase (EC 5.1.3.9), encoded by B789_RS0118005. MetaNetX MNXR81674.
- UDP-N-acetyl-alpha-D-glucosamine(2-) ⇌ UDP-N-acetyl-D-galactosamine(2-) in the cytosol. UDP-N-Acetylglucosamine 4-Epimerase (EC 5.1.3.7), encoded by WP_017388212.1 or B789_RS0104785 or WP_017389240.1 or B789_RS0113530. MetaNetX MNXR55978.
- (R)-3-Hydroxytetradecanoyl-[acyl-carrier protein] + UDP-N-acetyl-alpha-D-glucosamine(2-) ⇌ acyl carrier protein + UDP-3-O-(3-hydroxytetradecanoyl)-N-acetylglucosamine in the cytosol. UDP-N-acetylglucosamine acyltransferase (EC 2.3.1.129), encoded by lpxA [WP_003652175.1] or B789_RS0104910. MetaNetX MNXR38095.
- Phosphoenolpyruvate + UDP-N-acetyl-alpha-D-glucosamine(2-) ⇌ phosphate + UDP-N-acetyl-3-O-(1-carboxyvinyl)-D-glucosamine in the cytosol. UDP-N-acetylglucosamine 1-carboxyvinyltransferase (EC 2.5.1.7), encoded by B789_RS0100475 or WP_003655839.1. MetaNetX MNXR55980.